One subsystem of AGORA2 Staphylococcus aureus M0306, a genome-scale metabolic model of Staphylococcus aureus M0306, version 2.01: 14 reactions and 13 genes.

1. 3,4-Dihydroxy-2-butanone-4-phosphate synthase, EC 4.1.99.12
   D-ribulose 5-phosphate(2-) -> 3,4-dihydroxy-2-butanone 4-phosphate + Formate + proton  (cytosol)
   Genes: 1158521.3.1741_6.peg

2. riboflavin synthase, EC 2.5.1.9
   4-(1-D-Ribitylamino)-5-aminouracil + 3,4-dihydroxy-2-butanone 4-phosphate -> 6,7-Dimethyl-8-(1-D-ribityl)lumazine + 2 Water + hydrogenphosphate  (cytosol)
   Genes: 1158521.3.1740_8.peg

3. riboflavin synthase, EC 2.5.1.9
   2 6,7-Dimethyl-8-(1-D-ribityl)lumazine -> 4-(1-D-Ribitylamino)-5-aminouracil + Riboflavin  (cytosol)
   Genes: 1158521.3.1742_10.peg

4. Riboflavin Kinase, EC 2.7.1.26
   ATP + Riboflavin -> ADP + FMN + proton  (cytosol)
   Genes: 1158521.3.1250_17_19.peg

5. FMN Adenylyltransferase, EC 2.7.7.2
   ATP + FMN + proton -> Flavin adenine dinucleotide oxidized + Diphosphate  (cytosol)
   Genes: 1158521.3.1250_17_19.peg

6. FMN reductase, EC 1.5.1.29
   FMN + proton + Nicotinamide adenine dinucleotide - reduced -> Reduced FMN + Nicotinamide adenine dinucleotide  (cytosol)
   Genes: UGQ_RS05500

7. diaminohydroxyphosphoribosylaminopryrimidine deaminase (25drapp), EC 3.5.4.26
   2,5-Diamino-6-(ribosylamino)-4-(3H)-pyrimidinone 5-phosphate + Water + proton -> 5-Amino-6-(5-phosphoribosylamino)uracil + Ammonium  (cytosol)
   Genes: 1158521.3.1743_2_5.peg

8. 5-amino-6-(5-phosphoribosylamino)uracil reductase, EC 1.1.1.193
   5-Amino-6-(5-phosphoribosylamino)uracil + proton + Nicotinamide adenine dinucleotide phosphate - reduced -> 5-Amino-6-(5-phosphoribitylamino)uracil + Nicotinamide adenine dinucleotide phosphate  (cytosol)
   Genes: 1158521.3.1743_2_5.peg

9. pyrimidine phosphatase, EC 3.1.3.-
   5-Amino-6-(5-phosphoribitylamino)uracil + Water -> 4-(1-D-Ribitylamino)-5-aminouracil + hydrogenphosphate  (cytosol)
   Genes: 1158521.3.886.peg

10. Ferroxidase, EC 1.16.3.1
   4 Fe2+ + 4 proton + O2 -> 4 Fe3+ + 2 Water  (cytosol)
   Genes: UGQ_RS14590

11. GTP cyclohydrolase II, EC 3.5.4.25
   GTP + 3 Water -> 2,5-Diamino-6-hydroxy-4-(5-phosphoribosylamino)-pyrimidine + Formate + 2 proton + Diphosphate  (cytosol)
   Genes: 1158521.3.1741_6.peg

12. diaminohydroxyphosphoribosylaminopyrimidine deaminase, EC 3.5.4.26
   2,5-Diamino-6-hydroxy-4-(5-phosphoribosylamino)-pyrimidine + Water + proton -> 5-Amino-6-(5-phosphoribosylamino)uracil + Ammonium  (cytosol)
   Genes: UGQ_RS12695 and UGQ_RS12695

13. GTP diphosphokinase, EC 2.7.6.5
   ATP + GTP -> AMP + Guanosine 3-diphosphate 5-triphosphate + proton  (cytosol)
   Genes: UGQ_RS12050 or (UGQ_RS16385 or UGQ_RS08645)

14. 5-Nucleotidase (dTMP), EC 3.1.3.35, 3.1.3.5, 3.1.3.89
   Water + NMN -> hydrogenphosphate + N-Ribosylnicotinamide  (cytosol)
   Genes: UGQ_RS17515

Genes: 1158521.3.1743_2_5.peg, 1158521.3.1741_6.peg, UGQ_RS12695, UGQ_RS14590, 1158521.3.1250_17_19.peg, UGQ_RS05500, UGQ_RS12050, UGQ_RS16385, UGQ_RS08645, UGQ_RS17515, 1158521.3.886.peg, 1158521.3.1740_8.peg, 1158521.3.1742_10.peg

Subsystem: Vitamin B2 metabolism